One subsystem of Path2Models BMID000000140602, a genome-scale metabolic model of Burkholderia gladioli (strain BSR3): 23 reactions and 66 genes.
The model assigns no subsystems; reactions are grouped by the KEGG pathway of their KEGG reaction, so a group may be only a fragment of its pathway. Arrows are two-way because the pipeline did not curate directions.

- H(+) + 2 pyruvate <-> CO(2) + 2-acetyllactate in the intracellular. pyruvate:pyruvate acetaldehydetransferase (decarboxylating) (EC 2.2.1.6, 4.1.3.18), encoded by bgla_1g01150 or bgla_1g15070 or bgla_1g29430 or bgla_1g29440 or bgla_2g22230 or MetaCyc_GHSQ_115_MONOMER or MetaCyc_GHSQ_1507_MONOMER or MetaCyc_GHSQ_3004_MONOMER or MetaCyc_GHSQ_3005_MONOMER.
- H(+) + 2-acetyllactate + NADPH <-> NADP(+) + 2,3-dihydroxy-3-methylbutanoate in the intracellular. 2,3-Dihydroxy-3-methylbutanoate:NADP+ oxidoreductase (isomerizing) (EC 1.1.1.86), encoded by bgla_1g29420 or MetaCyc_GHSQ_3003_MONOMER.
- 2,3-dihydroxy-3-methylbutanoate <-> H2O + 3-methyl-2-oxobutanoate in the intracellular. 2,3-Dihydroxy-3-methylbutanoate hydro-lyase (EC 4.2.1.9), encoded by bgla_1g23810 or bgla_1g31560 or bgla_2g09400 or bgla_2g25220 or MetaCyc_GHSQ_4911_MONOMER or MetaCyc_GHSQ_5316_MONOMER or MetaCyc_GHSQ_6497_MONOMER or MetaCyc_GHSQ_2420_MONOMER or MetaCyc_GHSQ_3222_MONOMER.
- 3-methyl-2-oxobutanoate + L-glutamate <-> L-valine zwitterion + 2-oxoglutarate in the intracellular. L-Valine:2-oxoglutarate aminotransferase (EC 2.6.1.42, 2.6.1.6), encoded by bgla_2g03140 or bgla_2g04840 or bgla_1g23240 or MetaCyc_GHSQ_4280_MONOMER or MetaCyc_GHSQ_4455_MONOMER.
- (6R)-5,10-methylenetetrahydrofolate + H2O + 3-methyl-2-oxobutanoate <-> (6S)-5,6,7,8-tetrahydrofolate + 2-dehydropantoate in the intracellular. 5,10-Methylenetetrahydrofolate:3-methyl-2-oxobutanoate hydroxymethyltransferase (EC 2.1.2.11), encoded by bgla_1g06790 or MetaCyc_GHSQ_696_MONOMER.
- H(+) + NADPH + 2-dehydropantoate <-> NADP(+) + (R)-pantoate in the intracellular. (R)-Pantoate:NADP+ 2-oxidoreductase (EC 1.1.1.169), encoded by bgla_1g23970 or bgla_1g26270 or bgla_1g32440 or bgla_2g03030 or bgla_2g03500 or bgla_2g04960 or MetaCyc_GHSQ_4269_MONOMER or MetaCyc_GHSQ_4316_MONOMER or MetaCyc_GHSQ_4467_MONOMER or MetaCyc_GHSQ_2438_MONOMER or MetaCyc_GHSQ_2677_MONOMER or MetaCyc_GHSQ_3316_MONOMER.
- H(+) + uracil + NADPH <-> NADP(+) + 5,6-dihydrouracil in the intracellular. 5,6-Dihydrouracil:NADP+ oxidoreductase (EC 1.3.1.1, 1.3.1.2), encoded by MetaCyc_GHSQ_5735_MONOMER.
- H2O + 5,6-dihydrouracil <-> H(+) + N-carbamoyl-beta-alaninate in the intracellular. 5,6-Dihydrouracil amidohydrolase (EC 3.5.2.2), encoded by bgla_2g17610 or bgla_2g20980 or MetaCyc_GHSQ_5733_MONOMER or MetaCyc_GHSQ_6073_MONOMER.
- 2 H(+) + H2O + N-carbamoyl-beta-alaninate <-> CO(2) + beta-alanine zwitterion + NH4(+) in the intracellular. N-Carbamoyl-beta-alanine amidohydrolase (EC 3.5.1.6), no gene assigned.
- H(+) + diphosphate(3-) + AMP + (R)-pantothenate <-> beta-alanine zwitterion + ATP + (R)-pantoate in the intracellular. (R)-Pantoate:beta-alanine ligase (AMP-forming) (EC 6.3.2.1), encoded by bgla_1g31340 or MetaCyc_GHSQ_3200_MONOMER.
- H(+) + L-aspartate(1-) <-> CO(2) + beta-alanine zwitterion in the intracellular. L-aspartate 1-carboxy-lyase (beta-alanine-forming) (EC 4.1.1.11, 4.1.1.15), encoded by bgla_1g31350.
- H2O + (R)-pantothenate <-> beta-alanine zwitterion + (R)-pantoate in the intracellular. Pantothenate amidohydrolase (EC 3.5.1.22), encoded by bgla_1g31340.
- H(+) + N-[(R)-4-phosphonatopantothenoyl]-L-cysteinate <-> CO(2) + D-pantetheine 4'-phosphate in the intracellular. N-[(R)-4'-Phosphopantothenoyl]-L-cysteine carboxy-lyase (EC 4.1.1.36), encoded by bgla_1g32170 or MetaCyc_GHSQ_3288_MONOMER.
- H(+) + D-pantetheine 4'-phosphate + ADP <-> pantetheine + ATP in the intracellular. ATP:pantothenate 4'-phosphotransferase (EC 2.7.1.33, 2.7.1.34), encoded by bgla_1g35900.
- H(+) + ATP + D-pantetheine 4'-phosphate <-> diphosphate(3-) + 3'-dephospho-CoA(2-) in the intracellular. ATP:pantetheine-4'-phosphate adenylyltransferase (EC 2.7.7.3), encoded by bgla_1g35030 or MetaCyc_GHSQ_3578_MONOMER.
- H(+) + CoA + ADP <-> ATP + 3'-dephospho-CoA(2-) in the intracellular. ATP:dephospho-CoA 3'-phosphotransferase (EC 2.7.1.24), encoded by bgla_1g05140 or MetaCyc_GHSQ_528_MONOMER.
- H2O + 3'-dephospho-CoA(2-) <-> 2 H(+) + AMP + D-pantetheine 4'-phosphate in the intracellular. Dephospho-CoA nucleotidohydrolase (EC 3.6.1.9), encoded by bgla_1g35030.
- H2O + holo-[acyl-carrier protein] <-> apo-[acyl-carrier protein] + D-pantetheine 4'-phosphate in the intracellular. [Acyl-carrier-protein] 4'-pantetheine-phosphohydrolase (EC 3.1.4.14), encoded by MetaCyc_GHSQ_6557_MONOMER or MetaCyc_GHSQ_6679_MONOMER or MetaCyc_GHSQ_6725_MONOMER or MetaCyc_GHSQ_479_MONOMER or MetaCyc_GHSQ_2548_MONOMER.
- CoA + apo-[acyl-carrier protein] <-> adenosine 3',5'-bisphosphate + holo-[acyl-carrier protein] in the intracellular. CoA:apo-[acyl-carrier-protein] pantetheinephosphotransferase (EC 2.7.8.-, 2.7.8.7), encoded by bgla_1g10560 or bgla_1g28490 or bgla_2g03210 or MetaCyc_GHSQ_4287_MONOMER or MetaCyc_GHSQ_1080_MONOMER or MetaCyc_GHSQ_2902_MONOMER.
- H(+) + diphosphate(3-) + AMP + N-[(R)-4-phosphonatopantothenoyl]-L-cysteinate <-> ATP + (R)-4'-phosphopantothenate + L-cysteine zwitterion in the intracellular. (R)-4'-Phosphopantothenate:L-cysteine ligase (EC 6.3.2.5), encoded by bgla_1g32170.
- (R)-4'-phosphopantothenate + L-cysteine zwitterion + CTP(3-) <-> H(+) + diphosphate(3-) + CMP + N-[(R)-4-phosphonatopantothenoyl]-L-cysteinate in the intracellular. (R)-4'-Phosphopantothenate:L-cysteine ligase (EC 6.3.2.5), encoded by bgla_1g32170 or MetaCyc_GHSQ_3288_MONOMER.
- H(+) + N-[(R)-4-phosphonatopantothenoyl]-L-cysteinate + ADP <-> ATP + N-[(R)-pantothenoyl]-L-cysteinate in the intracellular. ATP:pantothenate 4'-phosphotransferase (EC 2.7.1.33), encoded by bgla_1g35900.
- H(+) + (R)-4'-phosphopantothenate + ADP <-> ATP + (R)-pantothenate in the intracellular. ATP:pantothenate 4'-phosphotransferase (EC 2.7.1.33), encoded by bgla_1g35900 or MetaCyc_GHSQ_3665_MONOMER.

Genes: bgla_2g17610, bgla_2g20980, MetaCyc_GHSQ_5733_MONOMER, MetaCyc_GHSQ_6073_MONOMER, bgla_2g03140, bgla_2g04840, bgla_1g23240, MetaCyc_GHSQ_4280_MONOMER, MetaCyc_GHSQ_4455_MONOMER, bgla_1g23810, bgla_1g31560, bgla_2g09400, bgla_2g25220, MetaCyc_GHSQ_4911_MONOMER, MetaCyc_GHSQ_5316_MONOMER, MetaCyc_GHSQ_6497_MONOMER, MetaCyc_GHSQ_2420_MONOMER, MetaCyc_GHSQ_3222_MONOMER, bgla_1g01150, bgla_1g15070, bgla_1g29430, bgla_1g29440, bgla_2g22230, MetaCyc_GHSQ_115_MONOMER, MetaCyc_GHSQ_1507_MONOMER, MetaCyc_GHSQ_3004_MONOMER, MetaCyc_GHSQ_3005_MONOMER, bgla_1g31340, MetaCyc_GHSQ_3200_MONOMER, bgla_1g31350, bgla_1g05140, MetaCyc_GHSQ_528_MONOMER, bgla_1g10560, bgla_1g28490, bgla_2g03210, MetaCyc_GHSQ_4287_MONOMER, MetaCyc_GHSQ_1080_MONOMER, MetaCyc_GHSQ_2902_MONOMER, bgla_1g35900, bgla_1g32170, MetaCyc_GHSQ_3288_MONOMER, MetaCyc_GHSQ_3665_MONOMER, bgla_1g23970, bgla_1g26270, bgla_1g32440, bgla_2g03030, bgla_2g03500, bgla_2g04960, MetaCyc_GHSQ_4269_MONOMER, MetaCyc_GHSQ_4316_MONOMER, MetaCyc_GHSQ_4467_MONOMER, MetaCyc_GHSQ_2438_MONOMER, MetaCyc_GHSQ_2677_MONOMER, MetaCyc_GHSQ_3316_MONOMER, bgla_1g06790, MetaCyc_GHSQ_696_MONOMER, bgla_1g29420, MetaCyc_GHSQ_3003_MONOMER, bgla_1g35030, MetaCyc_GHSQ_3578_MONOMER, MetaCyc_GHSQ_6557_MONOMER, MetaCyc_GHSQ_6679_MONOMER, MetaCyc_GHSQ_6725_MONOMER, MetaCyc_GHSQ_479_MONOMER, MetaCyc_GHSQ_2548_MONOMER, MetaCyc_GHSQ_5735_MONOMER

Subsystem: Pantothenate and CoA biosynthesis